One subsystem of Path2Models BMID000000141405, a genome-scale metabolic model of Acinetobacter baumannii (strain AYE): 25 reactions and 41 genes.
The model assigns no subsystems; reactions are grouped by the KEGG pathway of their KEGG reaction, so a group may be only a fragment of its pathway. Arrows are two-way because the pipeline did not curate directions.

1. oxalosuccinate carboxy-lyase (2-oxoglutarate-forming), EC 1.1.1.41, 1.1.1.42, 4.1.1.-
   H(+) + oxalatosuccinate(3-) <=> CO(2) + 2-oxoglutarate  (intracellular)
   Genes: ABAYE0980 or ABAYE0982 or MetaCyc_GJXF_975_MONOMER or MetaCyc_GJXF_977_MONOMER

2. R00621, EC 1.2.4.2
   2 H(+) + 2-oxoglutarate + Thiamine diphosphate <=> CO(2) + 3-Carboxy-1-hydroxypropyl-ThPP  (intracellular)
   Genes: ABAYE0780 or ABAYE0505 or ABAYE0781 or ABAYE0782 or ABAYE1945

3. R03316, EC 1.2.4.2
   [Dihydrolipoyllysine-residue succinyltransferase] S-succinyldihydrolipoyllysine + Thiamine diphosphate <=> 3-Carboxy-1-hydroxypropyl-ThPP + Enzyme N6-(lipoyl)lysine  (intracellular)
   Genes: ABAYE0780 or ABAYE0505 or ABAYE0781 or ABAYE0782 or ABAYE1945

4. R03270, EC 1.2.4.1
   H(+) + [Dihydrolipoyllysine-residue acetyltransferase] S-acetyldihydrolipoyllysine + Thiamine diphosphate <=> 2-Hydroxyethyl-ThPP + Enzyme N6-(lipoyl)lysine  (intracellular)
   Genes: ABAYE0157 or ABAYE1947 or ABAYE1948 or ABAYE0158 or ABAYE0505 or ABAYE0782 or ABAYE1030 or ABAYE1945 or ABAYE1946

5. pyruvate:thiamin diphosphate acetaldehydetransferase (decarboxylating), EC 1.2.4.1, 2.2.1.6, 4.1.1.1
   H(+) + H(+) + pyruvate + Thiamine diphosphate <=> CO(2) + 2-Hydroxyethyl-ThPP  (intracellular)
   Genes: ABAYE1030 or ABAYE0157 or ABAYE1947 or ABAYE1948 or ABAYE2836 or ABAYE3239 or ABAYE3240 or ABAYE0158 or ABAYE0505 or ABAYE0782 or ABAYE1945 or ABAYE1946 or MetaCyc_GJXF_156_MONOMER

6. GTP:oxaloacetate carboxy-lyase (adding GTP;phosphoenolpyruvate-forming), EC 4.1.1.32
   H(+) + oxaloacetate + GTP <=> CO(2) + GDP(2-) + phosphoenolpyruvate  (intracellular)
   Genes: ABAYE0818 or ABAYE0028 or MetaCyc_GJXF_819_MONOMER

7. ITP:oxaloacetate carboxy-lyase (adding ITP; phosphoenolpyruvate-forming), EC 4.1.1.32, 4.1.1.49
   H(+) + CO(2) + phosphoenolpyruvate + IDP <=> ITP(3-) + oxaloacetate  (intracellular)
   Genes: ABAYE0818 or ABAYE0028

8. Succinate:CoA ligase (IDP-forming), EC 6.2.1.4
   H(+) + phosphate + IDP + succinyl-CoA(5-) <=> CoA + succinate(2-) + ITP(3-)  (intracellular)
   Genes: ABAYE0783 or ABAYE0784

9. Succinate:CoA ligase (ADP-forming), EC 6.2.1.4, 6.2.1.5
   ADP + phosphate + succinyl-CoA(5-) <=> CoA + succinate(2-) + ATP  (intracellular)
   Genes: ABAYE0783 or ABAYE0784

10. Succinate:CoA ligase (GDP-forming), EC 6.2.1.4
   H(+) + CoA + succinate(2-) + GTP <=> GDP(2-) + phosphate + succinyl-CoA(5-)  (intracellular)
   Genes: ABAYE0783 or ABAYE0784

11. succinyl-CoA:enzyme N6-(dihydrolipoyl)lysine S-succinyltransferase, EC 2.3.1.61
   dihydrolipoylprotein + succinyl-CoA(5-) <=> CoA + [Dihydrolipoyllysine-residue succinyltransferase] S-succinyldihydrolipoyllysine  (intracellular)
   Genes: ABAYE0781 or ABAYE0505 or ABAYE0780 or ABAYE0782 or ABAYE1945

12. 2-oxoglutarate:ferredoxin oxidoreductase (decarboxylating), EC 1.2.7.3
   2 H(+) + CO(2) + 2 reduced ferredoxin + succinyl-CoA(5-) <=> CoA + 2 oxidized ferredoxin + 2-oxoglutarate  (intracellular)
   Genes: ABAYE0505 or ABAYE0780 or ABAYE0781 or ABAYE0782 or ABAYE1945

13. Isocitrate:NAD+ oxidoreductase (decarboxylating), EC 1.1.1.286, 1.1.1.41
   NAD(+) + isocitrate(3-) <=> NADH(2-) + CO(2) + 2-oxoglutarate  (intracellular)
   Genes: ABAYE0980 or ABAYE0982

14. pyruvate:ferredoxin 2-oxidoreductase (CoA-acetylating), EC 1.2.7.-, 1.2.7.1
   H(+) + CO(2) + reduced ferredoxin + acetyl-CoA(4-) <=> CoA + oxidized ferredoxin + pyruvate  (intracellular)
   Genes: ABAYE0157 or ABAYE0158 or ABAYE0505 or ABAYE0782 or ABAYE1945 or ABAYE1946 or ABAYE1947 or ABAYE1948

15. ATP:oxaloacetate carboxy-lyase (transphosphorylating;phosphoenolpyruvate-forming), EC 4.1.1.49
   CO(2) + ADP + phosphoenolpyruvate <=> ATP + oxaloacetate  (intracellular)
   Genes: ABAYE0028 or ABAYE0818

16. acetyl-CoA:oxaloacetate C-acetyltransferase (thioester-hydrolysing), EC 2.3.3.1, 2.3.3.3, 4.1.3.7
   H2O + acetyl-CoA(4-) + oxaloacetate <=> H(+) + CoA + citrate  (intracellular)
   Genes: ABAYE0773 or MetaCyc_GJXF_776_MONOMER

17. citrate hydro-lyase (cis-aconitate-forming), EC 4.2.1.3, 4.2.1.4
   H2O + cis-aconitate(3-) <=> citrate  (intracellular)
   Genes: ABAYE1432 or ABAYE3228 or ABAYE3791 or MetaCyc_GJXF_1399_MONOMER or MetaCyc_GJXF_3118_MONOMER

18. acetyl-CoA:oxaloacetate C-acetyltransferase [(pro-S)-carboxymethyl-forming, ADP-phosphorylating], EC 2.3.3.8, 4.1.3.6
   CoA + citrate + ATP <=> acetyl-CoA(4-) + oxaloacetate + ADP + phosphate  (intracellular)
   Genes: ABAYE0773

19. acetyl-CoA:enzyme N6-(dihydrolipoyl)lysine S-acetyltransferase, EC 2.3.1.12
   dihydrolipoylprotein + acetyl-CoA(4-) <=> CoA + [Dihydrolipoyllysine-residue acetyltransferase] S-acetyldihydrolipoyllysine  (intracellular)
   Genes: ABAYE0158 or ABAYE1946 or ABAYE0157 or ABAYE0505 or ABAYE0782 or ABAYE1030 or ABAYE1945 or ABAYE1947 or ABAYE1948

20. (S)-malate:NAD+ oxidoreductase, EC 1.1.1.299, 1.1.1.37, 1.1.1.38
   H(+) + NADH(2-) + oxaloacetate <=> NAD(+) + (S)-malate  (intracellular)
   Genes: ABAYE0465 or MetaCyc_GJXF_464_MONOMER

21. (S)-malate hydro-lyase (fumarate-forming), EC 4.2.1.2
   H2O + fumarate(2-) <=> (S)-malate  (intracellular)
   Genes: ABAYE1563 or ABAYE3284 or MetaCyc_GJXF_1519_MONOMER or MetaCyc_GJXF_3169_MONOMER

22. enzyme N6-(dihydrolipoyl)lysine:NAD+ oxidoreductase, EC 1.8.1.4
   H(+) + NADH(2-) + Enzyme N6-(lipoyl)lysine <=> dihydrolipoylprotein + NAD(+)  (intracellular)
   Genes: ABAYE0505 or ABAYE0782 or ABAYE1945 or ABAYE0780 or ABAYE0781 or ABAYE0157 or ABAYE0158 or ABAYE1030 or ABAYE1946 or ABAYE1947 or ABAYE1948

23. Succinate:ubiquinone oxidoreductase, EC 1.3.5.1
   succinate(2-) + Ubiquinone <=> Ubiquinol + fumarate(2-)  (intracellular)
   Genes: ABAYE0774 or ABAYE0775 or ABAYE0776 or ABAYE0777

24. Isocitrate:NADP+ oxidoreductase, EC 1.1.1.42
   H(+) + oxalatosuccinate(3-) + NADPH <=> NADP(+) + isocitrate(3-)  (intracellular)
   Genes: ABAYE0980 or ABAYE0982

25. isocitrate hydro-lyase (cis-aconitate-forming), EC 4.2.1.3
   H2O + cis-aconitate(3-) <=> isocitrate(3-)  (intracellular)
   Genes: ABAYE1432 or ABAYE3228 or ABAYE3791

Subsystem: Citrate cycle (TCA cycle)